A KEGG organism pathway
Organism: Marivirga harenae (Prokaryotes > Bacteria > Bacteroidota > Marivirga) (part 4 of 7)
Genes are placed on KEGG's reference pathway by orthology. The organism may not use every step.

Reaction sequence 53
4) (Z)-But-2-ene-1,2,3-tricarboxylate <=> (2S,3R)-3-Hydroxybutane-1,2,3-tricarboxylate. (2S,3R)-3-Hydroxybutane-1,2,3-tricarboxylate <=> (Z)-But-2-ene-1,2,3-tricarboxylate + H2O (R04425, EC 4.2.1.99). Catalysed by aconitate hydratase A / 2-methylisocitrate dehydratase: Q3Y49_12040, acnA.
5) (2S,3R)-3-Hydroxybutane-1,2,3-tricarboxylate <=> Succinate. (2S,3R)-3-Hydroxybutane-1,2,3-tricarboxylate <=> Pyruvate + Succinate (R00409, EC 4.1.3.30). Catalysed by isocitrate/methylisocitrate lyase: aceA.
6) Succinate <=> Fumarate. Reaction R02164 (Q3Y49_01815, Q3Y49_01810, Q3Y49_01820), as in step 8 of reaction sequence 2.
7) Fumarate <=> (S)-Malate. Reaction R01082 (fumC), as in step 9 of reaction sequence 2.
8) (S)-Malate <=> Oxaloacetate. Reaction R00342 (mdh), as in step 10 of reaction sequence 2.

Reaction sequence 54 (genes listed for only part of it)
1) L-Tyrosine <=> 3-(4-Hydroxyphenyl)pyruvate. L-Tyrosine + 2-Oxoglutarate <=> 3-(4-Hydroxyphenyl)pyruvate + L-Glutamate (R00734, EC 2.6.1.1, 2.6.1.9). Catalysed by aspartate aminotransferase: Q3Y49_07665; histidinol-phosphate aminotransferase: Q3Y49_04870, hisC.
2) 3-(4-Hydroxyphenyl)pyruvate <=> Homogentisate. 3-(4-Hydroxyphenyl)pyruvate + Oxygen <=> Homogentisate + CO2 (R02521, EC 1.13.11.27). Catalysed by 4-hydroxyphenylpyruvate dioxygenase: hppD (Q3Y49_16180).
3) Homogentisate <=> 4-Maleylacetoacetate. Homogentisate + Oxygen <=> 4-Maleylacetoacetate (R02519, EC 1.13.11.5). Catalysed by homogentisate 1,2-dioxygenase: Q3Y49_12195.
4) 4-Maleylacetoacetate <=> 4-Fumarylacetoacetate. Reaction R03181. No gene is listed for this step.
5) 4-Fumarylacetoacetate <=> Acetoacetate + Fumarate. Acetoacetate + Fumarate <=> 4-Fumarylacetoacetate + H2O (R01364, EC 3.7.1.2). Catalysed by fumarylacetoacetase: fahA (Q3Y49_16955).

Reaction sequence 55 (genes listed for only part of it)
1) L-Valine <=> 3-Methyl-2-oxobutanoic acid. Reaction R01214 (Q3Y49_01965, Q3Y49_12355, Q3Y49_15340, Q3Y49_16970), as in step 5 of reaction sequence 4.
2) 3-Methyl-2-oxobutanoic acid <=> 2-Dehydropantoate. 5,10-Methylenetetrahydrofolate + 3-Methyl-2-oxobutanoic acid + H2O <=> Tetrahydrofolate + 2-Dehydropantoate (R01226, EC 2.1.2.11). Catalysed by 3-methyl-2-oxobutanoate hydroxymethyltransferase: panB (Q3Y49_11325).
3) 2-Dehydropantoate <=> (R)-Pantoate. Reaction R02472. No gene is listed for this step.
4) New starting compound: L-Aspartate <=> beta-Alanine. L-Aspartate <=> beta-Alanine + CO2 (R00489, EC 4.1.1.11). Catalysed by aspartate 1-decarboxylase: Q3Y49_03700; tyrosine decarboxylase / aspartate 1-decarboxylase: Q3Y49_04430.
5) (R)-Pantoate + beta-Alanine <=> Pantothenate. ATP + (R)-Pantoate + beta-Alanine <=> AMP + Diphosphate + Pantothenate (R02473, EC 6.3.2.1). Catalysed by pantoate--beta-alanine ligase: panC (Q3Y49_03695).

Reaction sequence 56 (genes listed for only part of it)
1) Nitrate <=> Nitrite. Reaction R00798. No gene is listed for this step.
2) Nitrite <=> Nitric oxide. Nitric oxide + H2O + Ferricytochrome c <=> Nitrite + Ferrocytochrome c + H+ (R00783, EC 1.7.2.1). Catalysed by nitrite reductase (NO-forming): nirK (Q3Y49_03990). Alternatively: Nitric oxide + H2O + Oxidized azurin <=> Nitrite + Reduced azurin + H+ (R00785, EC 1.7.2.1). Catalysed by nitrite reductase (NO-forming): nirK.
3) Nitric oxide <=> Nitrous oxide. 2 Nitric oxide + 2 Ferrocytochrome c + 2 H+ <=> Nitrous oxide + 2 Ferricytochrome c + H2O (R00294, EC 1.7.2.5). Catalysed by nitric oxide reductase subunit C: Q3Y49_03780; nitric oxide reductase subunit B: Q3Y49_03785.
4) Nitrous oxide <=> Nitrogen. Nitrogen + 2 Ferricytochrome c + H2O <=> Nitrous oxide + 2 Ferrocytochrome c + 2 H+ (R02804, EC 1.7.2.4). Catalysed by nitrous-oxide reductase: nosZ (Q3Y49_03950).

Reaction sequence 57 (genes listed for only part of it)
1) D-Fructose 6-phosphate <=> D-Glucosamine 6-phosphate. L-Glutamine + D-Fructose 6-phosphate <=> L-Glutamate + D-Glucosamine 6-phosphate (R00768, EC 2.6.1.16). Catalysed by glutamine---fructose-6-phosphate transaminase (isomerizing): glmS (Q3Y49_03680).
2) D-Glucosamine 6-phosphate <=> alpha-D-Glucosamine 1-phosphate. Reaction R02060. No gene is listed for this step.
3) alpha-D-Glucosamine 1-phosphate <=> N-Acetyl-alpha-D-glucosamine 1-phosphate. Reaction R05332. No gene is listed for this step.
4) N-Acetyl-alpha-D-glucosamine 1-phosphate <=> UDP-N-acetyl-alpha-D-glucosamine. Reaction R00416. No gene is listed for this step.
5) UDP-N-acetyl-alpha-D-glucosamine <=> UDP-N-acetyl-3-(1-carboxyvinyl)-D-glucosamine. Phosphoenolpyruvate + UDP-N-acetyl-alpha-D-glucosamine <=> UDP-N-acetyl-3-(1-carboxyvinyl)-D-glucosamine + Orthophosphate (R00660, EC 2.5.1.7). Catalysed by UDP-N-acetylglucosamine 1-carboxyvinyltransferase: murA (Q3Y49_13830).
6) UDP-N-acetyl-3-(1-carboxyvinyl)-D-glucosamine <=> UDP-N-acetylmuramate. UDP-N-acetylmuramate + NAD+ <=> UDP-N-acetyl-3-(1-carboxyvinyl)-D-glucosamine + NADH + H+ (R03191, EC 1.3.1.98). Catalysed by UDP-N-acetylmuramate dehydrogenase: murB (Q3Y49_12580). Alternatively: UDP-N-acetylmuramate + NADP+ <=> UDP-N-acetyl-3-(1-carboxyvinyl)-D-glucosamine + NADPH + H+ (R03192, EC 1.3.1.98). Catalysed by UDP-N-acetylmuramate dehydrogenase: murB.

Reaction sequence 58
1) Chorismate <=> Prephenate (R01715, EC 5.4.99.5). Catalysed by chorismate mutase: Q3Y49_00805, Q3Y49_00830.
2) Prephenate <=> 3-(4-Hydroxyphenyl)pyruvate. Prephenate + NAD+ <=> 3-(4-Hydroxyphenyl)pyruvate + CO2 + NADH + H+ (R01728, EC 1.3.1.12). Catalysed by prephenate dehydrogenase: Q3Y49_15765.
3) 3-(4-Hydroxyphenyl)pyruvate <=> L-Tyrosine. Reaction R00734 (Q3Y49_07665, Q3Y49_04870, hisC), as in step 1 of reaction sequence 54.

Reaction sequence 59 (genes listed for only part of it)
1) Phosphoenolpyruvate <=> (2R)-O-Phospho-3-sulfolactate. (2R)-O-Phospho-3-sulfolactate <=> Sulfite + Phosphoenolpyruvate (R07476, EC 4.4.1.19). Catalysed by phosphosulfolactate synthase: Q3Y49_04065.
2) (2R)-O-Phospho-3-sulfolactate <=> (2R)-3-Sulfolactate. (2R)-O-Phospho-3-sulfolactate + H2O <=> (2R)-3-Sulfolactate + Orthophosphate (R05789, EC 3.1.3.71). Catalysed by 2-phosphosulfolactate phosphatase: Q3Y49_03310.
3) (2R)-3-Sulfolactate <=> 3-Sulfopyruvate. (2R)-3-Sulfolactate + NAD+ <=> 3-Sulfopyruvate + NADH + H+ (R07136, EC 1.1.1.337, 1.1.1.37). Catalysed by malate dehydrogenase: mdh; L-2-hydroxycarboxylate dehydrogenase (NAD+): Q3Y49_09305.
4) 3-Sulfopyruvate <=> Sulfoacetaldehyde. Reaction R05774. No gene is listed for this step.
5) Sulfoacetaldehyde <=> Coenzyme M. Reaction R09153. No gene is listed for this step.

Reaction sequence 60
1) Dimethylallyl diphosphate + Isopentenyl diphosphate <=> Geranyl diphosphate. Dimethylallyl diphosphate + Isopentenyl diphosphate <=> Diphosphate + Geranyl diphosphate (R01658, EC 2.5.1.1). Catalysed by geranylgeranyl diphosphate synthase, type II: Q3Y49_01615.
2) Geranyl diphosphate + Isopentenyl diphosphate <=> trans,trans-Farnesyl diphosphate. Geranyl diphosphate + Isopentenyl diphosphate <=> Diphosphate + trans,trans-Farnesyl diphosphate (R02003, EC 2.5.1.10). Catalysed by geranylgeranyl diphosphate synthase, type II: Q3Y49_01615.
3) trans,trans-Farnesyl diphosphate + Isopentenyl diphosphate <=> Geranylgeranyl diphosphate. trans,trans-Farnesyl diphosphate + Isopentenyl diphosphate <=> Diphosphate + Geranylgeranyl diphosphate (R02061, EC 2.5.1.29). Catalysed by geranylgeranyl diphosphate synthase, type II: Q3Y49_01615.

Reaction sequence 61
1) Propanoyl-CoA <=> (S)-Methylmalonyl-CoA. ATP + Propanoyl-CoA + HCO3- <=> ADP + Orthophosphate + (S)-Methylmalonyl-CoA (R01859, EC 6.4.1.3). Catalysed by propionyl-CoA carboxylase beta subunit: Q3Y49_10545.
2) (S)-Methylmalonyl-CoA <=> (R)-Methylmalonyl-CoA. (R)-Methylmalonyl-CoA <=> (S)-Methylmalonyl-CoA (R02765, EC 5.1.99.1). Catalysed by methylmalonyl-CoA/ethylmalonyl-CoA epimerase: mce (Q3Y49_08345).
3) (R)-Methylmalonyl-CoA <=> Succinyl-CoA (R00833, EC 5.4.99.2). Catalysed by methylmalonyl-CoA mutase: scpA (Q3Y49_12175), Q3Y49_12180.

Reaction sequence 62 (genes listed for only part of it)
1) Sulfate <=> Adenylyl sulfate. ATP + Sulfate <=> Diphosphate + Adenylyl sulfate (R00529, EC 2.7.7.4). Catalysed by sulfate adenylyltransferase subunit 1: cysN (Q3Y49_04790); sulfate adenylyltransferase subunit 2: cysD (Q3Y49_04795).
2) Adenylyl sulfate <=> 3'-Phosphoadenylyl sulfate. ATP + Adenylyl sulfate <=> ADP + 3'-Phosphoadenylyl sulfate (R00509, EC 2.7.1.25). Catalysed by adenylylsulfate kinase: cysC (Q3Y49_04800).
3) 3'-Phosphoadenylyl sulfate <=> Sulfite. Thioredoxin + 3'-Phosphoadenylyl sulfate <=> Thioredoxin disulfide + Sulfite + Adenosine 3',5'-bisphosphate (R02021, EC 1.8.4.8). Catalysed by phosphoadenosine phosphosulfate reductase: Q3Y49_16920.
4) Sulfite <=> Hydrogen sulfide. Reaction R00858 or R00859. No gene is listed for this step.

Reaction sequence 63 (genes listed for only part of it)
1) Pyruvate <=> (R)-2-Methylmalate. Reaction R07399. No gene is listed for this step.
2) (R)-2-Methylmalate <=> 2-Methylmaleate. (R)-2-Methylmalate <=> 2-Methylmaleate + H2O (R03896, EC 4.2.1.35). Catalysed by 3-isopropylmalate/(R)-2-methylmalate dehydratase large subunit: leuC; 3-isopropylmalate/(R)-2-methylmalate dehydratase small subunit: leuD.
3) 2-Methylmaleate <=> D-erythro-3-Methylmalate. 2-Methylmaleate + H2O <=> D-erythro-3-Methylmalate (R03898, EC 4.2.1.35). Catalysed by 3-isopropylmalate/(R)-2-methylmalate dehydratase large subunit: leuC; 3-isopropylmalate/(R)-2-methylmalate dehydratase small subunit: leuD.
4) D-erythro-3-Methylmalate <=> 2-Oxobutanoate. 2-Oxobutanoate + CO2 + NADH + H+ <=> D-erythro-3-Methylmalate + NAD+ (R00994, EC 1.1.1.85). Catalysed by 3-isopropylmalate dehydrogenase: leuB.

Reaction sequence 64 (genes listed for only part of it)
1) D-Glucose 1-phosphate <=> UDP-glucose. Reaction R00289. No gene is listed for this step.
2) UDP-glucose <=> Amylose. UDP-glucose + Amylose <=> UDP + Amylose (R00292, EC 2.4.1.11). Catalysed by glycogen synthase: Q3Y49_11430.
3) From the substrate of step 1: D-Glucose 1-phosphate <=> ADP-glucose. Reaction R00948. No gene is listed for this step.
4) ADP-glucose <=> Amylose. ADP-glucose + Amylose <=> ADP + Amylose (R02421, EC 2.4.1.21). Catalysed by starch synthase: Q3Y49_03690.
5) Amylose <=> Starch (R02110, EC 2.4.1.18). Catalysed by 1,4-alpha-glucan branching enzyme: Q3Y49_10100.

Reaction sequence 65 (genes listed for only part of it)
1) L-Ornithine <=> L-Glutamate 5-semialdehyde. L-Ornithine + 2-Oxoglutarate <=> L-Glutamate 5-semialdehyde + L-Glutamate (R00667, EC 2.6.1.13). Catalysed by ornithine--oxo-acid transaminase: rocD (Q3Y49_03645).
2) L-Glutamate 5-semialdehyde <=> (S)-1-Pyrroline-5-carboxylate. L-Glutamate 5-semialdehyde <=> (S)-1-Pyrroline-5-carboxylate + H2O (R03314). Non-enzymatic.
3) (S)-1-Pyrroline-5-carboxylate <=> L-Proline. L-Proline + NAD+ <=> (S)-1-Pyrroline-5-carboxylate + NADH + H+ (R01248, EC 1.5.1.2). Catalysed by pyrroline-5-carboxylate reductase: proC. Alternatively: Reaction R01251 (proC), as in step 4 of reaction sequence 35.
4) L-Proline <=> (S)-1-Pyrroline-5-carboxylate. Reaction R01253. No gene is listed for this step.

Reaction sequence 66 (genes listed for only part of it)
1) 3-Phospho-D-glycerate <=> 3-Phosphonooxypyruvate. 3-Phospho-D-glycerate + NAD+ <=> 3-Phosphonooxypyruvate + NADH + H+ (R01513, EC 1.1.1.95). Catalysed by D-3-phosphoglycerate dehydrogenase / 2-oxoglutarate reductase: Q3Y49_10610, serA (Q3Y49_13145).
2) 3-Phosphonooxypyruvate <=> O-Phospho-L-serine. O-Phospho-L-serine + 2-Oxoglutarate <=> 3-Phosphonooxypyruvate + L-Glutamate (R04173, EC 2.6.1.52). Catalysed by phosphoserine aminotransferase: Q3Y49_11785, Q3Y49_17795.
3) O-Phospho-L-serine <=> L-Serine. Reaction R00582. No gene is listed for this step.

Reaction sequence 67 (genes listed for only part of it)
1) L-Arginine <=> Agmatine. L-Arginine <=> Agmatine + CO2 (R00566, EC 4.1.1.19). Catalysed by arginine decarboxylase: Q3Y49_01845.
2) Agmatine <=> Putrescine. Agmatine + H2O <=> Putrescine + Urea (R01157, EC 3.5.3.11). Catalysed by agmatinase: Q3Y49_11290.
3) New starting compound: S-Adenosyl-L-methionine <=> S-Adenosylmethioninamine. Reaction R00178. No gene is listed for this step.
4) S-Adenosylmethioninamine + Putrescine <=> Spermidine. Reaction R01920. No gene is listed for this step.

Reaction sequence 68 (genes listed for only part of it)
1) GMP <=> Guanosine. GMP + H2O <=> Guanosine + Orthophosphate (R01227, EC 3.1.3.5). Catalysed by 5'/3'-nucleotidase: surE (Q3Y49_12565).
2) Guanosine <=> Guanine. Guanosine + Orthophosphate <=> Guanine + alpha-D-Ribose 1-phosphate (R02147, EC 2.4.2.1). Catalysed by purine-nucleoside phosphorylase: Q3Y49_09015.
3) Guanine <=> Xanthine. Reaction R01676. No gene is listed for this step.
4) Xanthine <=> Urate. Reaction R02103 or R02107. No gene is listed for this step.

Reaction sequence 69 (genes listed for only part of it)
1) Sedoheptulose 7-phosphate <=> D-glycero-alpha-D-manno-Heptose 7-phosphate (R09769, EC 5.3.1.28). Catalysed by D-sedoheptulose 7-phosphate isomerase: lpcA.
2) D-glycero-alpha-D-manno-Heptose 7-phosphate <=> D-glycero-alpha-D-manno-Heptose 1,7-bisphosphate. Reaction R09770. No gene is listed for this step.
3) D-glycero-alpha-D-manno-Heptose 1,7-bisphosphate <=> D-glycero-alpha-D-manno-Heptose 1-phosphate. D-glycero-alpha-D-manno-Heptose 1,7-bisphosphate + H2O <=> D-glycero-alpha-D-manno-Heptose 1-phosphate + Orthophosphate (R09771, EC 3.1.3.83). Catalysed by D-glycero-D-manno-heptose 1,7-bisphosphate phosphatase: Q3Y49_11895.
4) D-glycero-alpha-D-manno-Heptose 1-phosphate <=> GDP-D-glycero-alpha-D-manno-heptose. Reaction R09772. No gene is listed for this step.

Reaction sequence 70 (genes listed for only part of it)
1) Lycopene <=> delta-Carotene. Reaction R06963. No gene is listed for this step.
2) delta-Carotene <=> alpha-Carotene (R06962, EC 5.5.1.19). Catalysed by lycopene beta-cyclase: Q3Y49_14785.
3) alpha-Carotene <=> Zeinoxanthin. alpha-Carotene + 2 Reduced ferredoxin + H+ + Oxygen <=> Zeinoxanthin + 2 Oxidized ferredoxin + H2O (R07530, EC 1.14.15.24). Catalysed by beta-carotene 3-hydroxylase: Q3Y49_10925.
4) Zeinoxanthin <=> Lutein. Reaction R07531. No gene is listed for this step.

Reaction sequence 71 (genes listed for only part of it)
1) UDP-N,N'-diacetylbacillosamine <=> 2,4-Diacetamido-2,4,6-trideoxy-D-mannopyranose. Reaction R10187. No gene is listed for this step.
2) 2,4-Diacetamido-2,4,6-trideoxy-D-mannopyranose <=> N,N'-Diacetyllegionaminate. 2,4-Diacetamido-2,4,6-trideoxy-D-mannopyranose + Phosphoenolpyruvate + H2O <=> N,N'-Diacetyllegionaminate + Orthophosphate (R10304, EC 2.5.1.101). Catalysed by N,N'-diacetyllegionaminate synthase: Q3Y49_12135, neuB (Q3Y49_14225).
3) N,N'-Diacetyllegionaminate <=> CMP-N,N'-diacetyllegionaminate. CTP + N,N'-Diacetyllegionaminate <=> CMP-N,N'-diacetyllegionaminate + Diphosphate (R10182, EC 2.7.7.82). Catalysed by CMP-N,N'-diacetyllegionaminic acid synthase: Q3Y49_14240.

Further reactions
  Acetoacetyl-[acp] <=> (3R)-3-Hydroxybutanoyl-[acyl-carrier protein]. (3R)-3-Hydroxybutanoyl-[acyl-carrier protein] + NADP+ <=> Acetoacetyl-[acp] + NADPH + H+ (R04533, EC 1.1.1.100). Catalysed by 3-oxoacyl-[acyl-carrier protein] reductase: fabG (Q3Y49_00435), Q3Y49_07340, fabG (Q3Y49_09625).
  (3R)-3-Hydroxybutanoyl-[acyl-carrier protein] <=> But-2-enoyl-[acyl-carrier protein]. (3R)-3-Hydroxybutanoyl-[acyl-carrier protein] <=> But-2-enoyl-[acyl-carrier protein] + H2O (R04428, EC 4.2.1.59). Catalysed by UDP-3-O-[3-hydroxymyristoyl] N-acetylglucosamine deacetylase / 3-hydroxyacyl-[acyl-carrier-protein] dehydratase: Q3Y49_11225.
  But-2-enoyl-[acyl-carrier protein] <=> Butyryl-[acp]. Butyryl-[acp] + NAD+ <=> But-2-enoyl-[acyl-carrier protein] + NADH + H+ (R04429, EC 1.3.1.9). Catalysed by enoyl-[acyl-carrier protein] reductase I: Q3Y49_14055.
  But-2-enoyl-[acyl-carrier protein] <=> Butyryl-[acp]. Butyryl-[acp] + NADP+ <=> But-2-enoyl-[acyl-carrier protein] + NADPH + H+ (R04430, EC 1.3.1.10). Catalysed by enoyl-[acyl-carrier protein] reductase I: Q3Y49_14055.
  3-Oxohexanoyl-[acp] <=> (3R)-3-Hydroxyhexanoyl-[acyl-carrier protein]. (3R)-3-Hydroxyhexanoyl-[acyl-carrier protein] + NADP+ <=> 3-Oxohexanoyl-[acp] + NADPH + H+ (R04953, EC 1.1.1.100). Catalysed by 3-oxoacyl-[acyl-carrier protein] reductase: fabG, Q3Y49_07340.
  (3R)-3-Hydroxyhexanoyl-[acyl-carrier protein] <=> trans-Hex-2-enoyl-[acp]. (3R)-3-Hydroxyhexanoyl-[acyl-carrier protein] <=> trans-Hex-2-enoyl-[acp] + H2O (R04954, EC 4.2.1.59). Catalysed by UDP-3-O-[3-hydroxymyristoyl] N-acetylglucosamine deacetylase / 3-hydroxyacyl-[acyl-carrier-protein] dehydratase: Q3Y49_11225.
  trans-Hex-2-enoyl-[acp] <=> Hexanoyl-[acp]. Hexanoyl-[acp] + NAD+ <=> trans-Hex-2-enoyl-[acp] + NADH + H+ (R04955, EC 1.3.1.9). Catalysed by enoyl-[acyl-carrier protein] reductase I: Q3Y49_14055.
  trans-Hex-2-enoyl-[acp] <=> Hexanoyl-[acp]. Hexanoyl-[acp] + NADP+ <=> trans-Hex-2-enoyl-[acp] + NADPH + H+ (R04956, EC 1.3.1.10). Catalysed by enoyl-[acyl-carrier protein] reductase I: Q3Y49_14055.
  3-Oxooctanoyl-[acp] <=> (3R)-3-Hydroxyoctanoyl-[acyl-carrier protein]. (3R)-3-Hydroxyoctanoyl-[acyl-carrier protein] + NADP+ <=> 3-Oxooctanoyl-[acp] + NADPH + H+ (R04536, EC 1.1.1.100). Catalysed by 3-oxoacyl-[acyl-carrier protein] reductase: fabG, Q3Y49_07340.
  (3R)-3-Hydroxyoctanoyl-[acyl-carrier protein] <=> trans-Oct-2-enoyl-[acp]. (3R)-3-Hydroxyoctanoyl-[acyl-carrier protein] <=> trans-Oct-2-enoyl-[acp] + H2O (R04537, EC 4.2.1.59). Catalysed by UDP-3-O-[3-hydroxymyristoyl] N-acetylglucosamine deacetylase / 3-hydroxyacyl-[acyl-carrier-protein] dehydratase: Q3Y49_11225.
  trans-Oct-2-enoyl-[acp] <=> Octanoyl-[acp]. Octanoyl-[acp] + NAD+ <=> trans-Oct-2-enoyl-[acp] + NADH + H+ (R04958, EC 1.3.1.9). Catalysed by enoyl-[acyl-carrier protein] reductase I: Q3Y49_14055.
  trans-Oct-2-enoyl-[acp] <=> Octanoyl-[acp]. Octanoyl-[acp] + NADP+ <=> trans-Oct-2-enoyl-[acp] + NADPH + H+ (R04959, EC 1.3.1.10). Catalysed by enoyl-[acyl-carrier protein] reductase I: Q3Y49_14055.
  3-Oxodecanoyl-[acp] <=> (3R)-3-Hydroxydecanoyl-[acyl-carrier protein]. (3R)-3-Hydroxydecanoyl-[acyl-carrier protein] + NADP+ <=> 3-Oxodecanoyl-[acp] + NADPH (R04534, EC 1.1.1.100). Catalysed by 3-oxoacyl-[acyl-carrier protein] reductase: fabG, Q3Y49_07340.
  (3R)-3-Hydroxydecanoyl-[acyl-carrier protein] <=> trans-Dec-2-enoyl-[acp]. (3R)-3-Hydroxydecanoyl-[acyl-carrier protein] <=> trans-Dec-2-enoyl-[acp] + H2O (R04535, EC 4.2.1.59). Catalysed by UDP-3-O-[3-hydroxymyristoyl] N-acetylglucosamine deacetylase / 3-hydroxyacyl-[acyl-carrier-protein] dehydratase: Q3Y49_11225.
  trans-Dec-2-enoyl-[acp] <=> Decanoyl-[acp]. Decanoyl-[acp] + NAD+ <=> trans-Dec-2-enoyl-[acp] + NADH + H+ (R04961, EC 1.3.1.9). Catalysed by enoyl-[acyl-carrier protein] reductase I: Q3Y49_14055.
  trans-Dec-2-enoyl-[acp] <=> Decanoyl-[acp]. Decanoyl-[acp] + NADP+ <=> trans-Dec-2-enoyl-[acp] + NADPH + H+ (R04962, EC 1.3.1.10). Catalysed by enoyl-[acyl-carrier protein] reductase I: Q3Y49_14055.
  3-Oxododecanoyl-[acp] <=> (3R)-3-Hydroxydodecanoyl-[acyl-carrier protein]. (3R)-3-Hydroxydodecanoyl-[acyl-carrier protein] + NADP+ <=> 3-Oxododecanoyl-[acp] + NADPH + H+ (R04964, EC 1.1.1.100). Catalysed by 3-oxoacyl-[acyl-carrier protein] reductase: fabG, Q3Y49_07340.
  (3R)-3-Hydroxydodecanoyl-[acyl-carrier protein] <=> trans-Dodec-2-enoyl-[acp]. (3R)-3-Hydroxydodecanoyl-[acyl-carrier protein] <=> trans-Dodec-2-enoyl-[acp] + H2O (R04965, EC 4.2.1.59). Catalysed by UDP-3-O-[3-hydroxymyristoyl] N-acetylglucosamine deacetylase / 3-hydroxyacyl-[acyl-carrier-protein] dehydratase: Q3Y49_11225.
  trans-Dodec-2-enoyl-[acp] <=> Dodecanoyl-[acyl-carrier protein]. Dodecanoyl-[acyl-carrier protein] + NAD+ <=> trans-Dodec-2-enoyl-[acp] + NADH + H+ (R04724, EC 1.3.1.9). Catalysed by enoyl-[acyl-carrier protein] reductase I: Q3Y49_14055.
  trans-Dodec-2-enoyl-[acp] <=> Dodecanoyl-[acyl-carrier protein]. Dodecanoyl-[acyl-carrier protein] + NADP+ <=> trans-Dodec-2-enoyl-[acp] + NADPH + H+ (R04725, EC 1.3.1.10). Catalysed by enoyl-[acyl-carrier protein] reductase I: Q3Y49_14055.
  3-Oxotetradecanoyl-[acp] <=> (3R)-3-Hydroxytetradecanoyl-[acyl-carrier protein]. (3R)-3-Hydroxytetradecanoyl-[acyl-carrier protein] + NADP+ <=> 3-Oxotetradecanoyl-[acp] + NADPH + H+ (R04566, EC 1.1.1.100). Catalysed by 3-oxoacyl-[acyl-carrier protein] reductase: fabG, Q3Y49_07340.
  (3R)-3-Hydroxytetradecanoyl-[acyl-carrier protein] <=> trans-Tetradec-2-enoyl-[acp]. (3R)-3-Hydroxytetradecanoyl-[acyl-carrier protein] <=> trans-Tetradec-2-enoyl-[acp] + H2O (R04568, EC 4.2.1.59). Catalysed by UDP-3-O-[3-hydroxymyristoyl] N-acetylglucosamine deacetylase / 3-hydroxyacyl-[acyl-carrier-protein] dehydratase: Q3Y49_11225.
  trans-Tetradec-2-enoyl-[acp] <=> Tetradecanoyl-[acp]. Tetradecanoyl-[acp] + NAD+ <=> trans-Tetradec-2-enoyl-[acp] + NADH + H+ (R04966, EC 1.3.1.9). Catalysed by enoyl-[acyl-carrier protein] reductase I: Q3Y49_14055.
  trans-Tetradec-2-enoyl-[acp] <=> Tetradecanoyl-[acp]. Tetradecanoyl-[acp] + NADP+ <=> trans-Tetradec-2-enoyl-[acp] + NADPH + H+ (R04967, EC 1.3.1.10). Catalysed by enoyl-[acyl-carrier protein] reductase I: Q3Y49_14055.
  3-Oxohexadecanoyl-[acp] <=> (3R)-3-Hydroxypalmitoyl-[acyl-carrier protein]. (3R)-3-Hydroxypalmitoyl-[acyl-carrier protein] + NADP+ <=> 3-Oxohexadecanoyl-[acp] + NADPH + H+ (R04543, EC 1.1.1.100). Catalysed by 3-oxoacyl-[acyl-carrier protein] reductase: fabG, Q3Y49_07340.
  (3R)-3-Hydroxypalmitoyl-[acyl-carrier protein] <=> trans-Hexadec-2-enoyl-[acp]. (3R)-3-Hydroxypalmitoyl-[acyl-carrier protein] <=> trans-Hexadec-2-enoyl-[acp] + H2O (R04544, EC 4.2.1.59). Catalysed by UDP-3-O-[3-hydroxymyristoyl] N-acetylglucosamine deacetylase / 3-hydroxyacyl-[acyl-carrier-protein] dehydratase: Q3Y49_11225.
  trans-Hexadec-2-enoyl-[acp] <=> Hexadecanoyl-[acp]. Hexadecanoyl-[acp] + NAD+ <=> trans-Hexadec-2-enoyl-[acp] + NADH + H+ (R04969, EC 1.3.1.9). Catalysed by enoyl-[acyl-carrier protein] reductase I: Q3Y49_14055.
  trans-Hexadec-2-enoyl-[acp] <=> Hexadecanoyl-[acp]. Hexadecanoyl-[acp] + NADP+ <=> trans-Hexadec-2-enoyl-[acp] + NADPH + H+ (R04970, EC 1.3.1.10). Catalysed by enoyl-[acyl-carrier protein] reductase I: Q3Y49_14055.
  3-Oxopropanoate <=> 3-Hydroxypropanoate. 3-Hydroxypropanoate + NADP+ <=> 3-Oxopropanoate + NADPH + H+ (R09289, EC 1.1.1.-). Catalysed by 3-hydroxy acid dehydrogenase / malonic semialdehyde reductase: Q3Y49_10800.
  3-Hydroxypropionyl-CoA <=> Propenoyl-CoA. 3-Hydroxypropionyl-CoA <=> Propenoyl-CoA + H2O (R03045, EC 4.2.1.17). Catalysed by enoyl-CoA hydratase: Q3Y49_11780.
  Catechol <=> 2-Hydroxymuconate semialdehyde. Catechol + Oxygen <=> 2-Hydroxymuconate semialdehyde (R00816, EC 1.13.11.2). Catalysed by catechol 2,3-dioxygenase: Q3Y49_08225.
  2-Hydroxymuconate semialdehyde <=> 2-Hydroxymuconate. 2-Hydroxymuconate semialdehyde + NAD+ + H2O <=> 2-Hydroxymuconate + NADH + H+ (R02762, EC 1.2.1.85). Catalysed by aminomuconate-semialdehyde/2-hydroxymuconate-6-semialdehyde dehydrogenase: Q3Y49_07345.
  4-Hydroxy-2-oxopentanoate <=> Pyruvate + Acetaldehyde. Acetaldehyde + Pyruvate <=> 4-Hydroxy-2-oxopentanoate (R00750, EC 4.1.3.39). Catalysed by 4-hydroxy 2-oxovalerate aldolase: Q3Y49_14255.
  4-Methylcatechol <=> 2-Hydroxy-5-methyl-cis,cis-muconic semialdehyde. 4-Methylcatechol + Oxygen <=> 2-Hydroxy-5-methyl-cis,cis-muconic semialdehyde (R05295, EC 1.13.11.2). Catalysed by catechol 2,3-dioxygenase: Q3Y49_08225.
  2-Hydroxy-5-methyl-cis,cis-muconic semialdehyde <=> 2-Hydroxy-5-methyl-cis,cis-muconate. 2-Hydroxy-5-methyl-cis,cis-muconic semialdehyde + NAD+ + H2O <=> 2-Hydroxy-5-methyl-cis,cis-muconate + NADH + H+ (R05353, EC 1.2.1.85). Catalysed by aminomuconate-semialdehyde/2-hydroxymuconate-6-semialdehyde dehydrogenase: Q3Y49_07345.
  OPC8-CoA <=> trans-2-Enoyl-OPC8-CoA. OPC8-CoA + FAD <=> trans-2-Enoyl-OPC8-CoA + FADH2 (R07888, EC 1.3.3.6). Catalysed by acyl-CoA oxidase: Q3Y49_18395.
  3-Oxo-OPC8-CoA <=> OPC6-CoA. OPC6-CoA + Acetyl-CoA <=> CoA + 3-Oxo-OPC8-CoA (R07891, EC 2.3.1.16). Catalysed by acetyl-CoA acyltransferase: Q3Y49_02310.
  OPC6-CoA <=> trans-2-Enoyl-OPC6-CoA. OPC6-CoA + FAD <=> trans-2-Enoyl-OPC6-CoA + FADH2 (R07892, EC 1.3.3.6). Catalysed by acyl-CoA oxidase: Q3Y49_18395.
  3-Oxo-OPC6-CoA <=> OPC4-CoA. OPC4-CoA + Acetyl-CoA <=> CoA + 3-Oxo-OPC6-CoA (R07895, EC 2.3.1.16). Catalysed by acetyl-CoA acyltransferase: Q3Y49_02310.
  OPC4-CoA <=> trans-2-Enoyl-OPC4-CoA. OPC4-CoA + FAD <=> trans-2-Enoyl-OPC4-CoA + FADH2 (R07896, EC 1.3.3.6). Catalysed by acyl-CoA oxidase: Q3Y49_18395.
  3-Oxo-OPC4-CoA <=> (+)-7-Isojasmonic acid CoA. (+)-7-Isojasmonic acid CoA + Acetyl-CoA <=> CoA + 3-Oxo-OPC4-CoA (R07899, EC 2.3.1.16). Catalysed by acetyl-CoA acyltransferase: Q3Y49_02310.
  (2S)-Ethylmalonyl-CoA <=> (2R)-Ethylmalonyl-CoA (R09979, EC 5.1.99.1). Catalysed by methylmalonyl-CoA/ethylmalonyl-CoA epimerase: mce.
  2-Oxoglutarate <=> L-Glutamate. L-Glutamate + NADP+ + H2O <=> 2-Oxoglutarate + Ammonia + NADPH + H+ (R00248, EC 1.4.1.13, 1.4.1.3, 1.4.1.4). Catalysed by glutamate dehydrogenase (NAD(P)+): Q3Y49_04635, Q3Y49_05000; glutamate dehydrogenase (NADP+): gdhA (Q3Y49_07840); glutamate synthase (NADPH) large chain: gltB (Q3Y49_06320); glutamate synthase (NADPH) small chain: Q3Y49_06315.
  D-Erythrose 4-phosphate + Glycerone phosphate <=> Sedoheptulose 1,7-bisphosphate. Sedoheptulose 1,7-bisphosphate <=> Glycerone phosphate + D-Erythrose 4-phosphate (R01829, EC 4.1.2.13). Catalysed by fructose-bisphosphate aldolase, class II: fbaA.
  5-Methylthio-D-ribose <=> S-Methyl-5-thio-D-ribose 1-phosphate. ATP + 5-Methylthio-D-ribose <=> ADP + S-Methyl-5-thio-D-ribose 1-phosphate (R04143, EC 2.7.1.100). Catalysed by 5-methylthioribose kinase: Q3Y49_01285.
  (S)-3-Hydroxy-3-methylglutaryl-CoA <=> (R)-Mevalonate. (R)-Mevalonate + CoA + 2 NADP+ <=> (S)-3-Hydroxy-3-methylglutaryl-CoA + 2 NADPH + 2 H+ (R02082, EC 1.1.1.34). Catalysed by hydroxymethylglutaryl-CoA reductase (NADPH): Q3Y49_01900.
  (5S,6S)-6-Amino-5-hydroxycyclohexa-1,3-diene-1-carboxylate <=> (1R,6S)-6-Amino-5-oxocyclohex-2-ene-1-carboxylate (R09707, EC 5.3.3.17). Catalysed by trans-2,3-dihydro-3-hydroxyanthranilate isomerase: Q3Y49_11725.
  5-Oxopentanoate <=> Glutarate. 5-Oxopentanoate + NAD+ + H2O <=> Glutarate + NADH + H+ (R02401, EC 1.2.1.20). Catalysed by succinate-semialdehyde dehydrogenase / glutarate-semialdehyde dehydrogenase: Q3Y49_13815.
  (S)-2-Hydroxyglutarate <=> 2-Oxoglutarate. (S)-2-Hydroxyglutarate + Quinone <=> 2-Oxoglutarate + Hydroquinone (R12217, EC 1.1.5.13). Catalysed by (S)-2-hydroxyglutarate dehydrogenase: lhgO (Q3Y49_14070).
  Glutaryl-CoA <=> Crotonoyl-CoA. Glutaryl-CoA + Electron-transferring flavoprotein <=> Crotonoyl-CoA + Reduced electron-transferring flavoprotein + CO2 (R02488, EC 1.3.8.6). Catalysed by glutaryl-CoA dehydrogenase: Q3Y49_11485.
  L-2-Aminoadipate 6-semialdehyde <=> L-2-Aminoadipate (R13037). Catalysed by L-aminoadipate-semialdehyde dehydrogenase: Q3Y49_06070.
  alpha-D-Glucose 6-phosphate <=> beta-D-Glucose 6-phosphate (R02739, EC 5.3.1.9). Catalysed by glucose-6-phosphate isomerase: pgi; glucose/mannose-6-phosphate isomerase: Q3Y49_12820.
  3-Ketoglutaryl-[acp] methyl ester <=> 3-Hydroxyglutaryl-[acp] methyl ester. 3-Ketoglutaryl-[acp] methyl ester + NADPH + H+ <=> 3-Hydroxyglutaryl-[acp] methyl ester + NADP+ (R10116, EC 1.1.1.100). Catalysed by 3-oxoacyl-[acyl-carrier protein] reductase: fabG, Q3Y49_07340.
  Enoylglutaryl-[acp] methyl ester <=> Glutaryl-[acp] methyl ester. Enoylglutaryl-[acp] methyl ester + NADPH + H+ <=> Glutaryl-[acp] methyl ester + NADP+ (R10118, EC 1.3.1.10). Catalysed by enoyl-[acyl-carrier protein] reductase I: Q3Y49_14055.

This pathway is Metabolic pathways - Marivirga harenae.
KEGG pathway mhaa01100
